AAA044N04Balanced (celawson87/reverseEcology): TCA Cycle
Organism: an organism or community that the file does not name
6 reactions and 4 genes.

1. citrate hydro-lyase, EC 4.2.1.3
   Citrate ⇌ Isocitrate  (cytoplasm)
   Genes: unknown genes and kb|g.236173.CDS.365

2. Isocitrate:NADP+ oxidoreductase (decarboxylating), EC 1.1.1.42
   NADP + Isocitrate ⇌ H+ + Oxalosuccinate + NADPH  (cytoplasm)
   Genes: kb|g.236173.CDS.848

3. Oxalosuccinate:NADP+ oxidoreductase (decarboxylating), EC 1.1.1.42
   H+ + Oxalosuccinate → CO2 + 2-Oxoglutarate  (cytoplasm)
   Genes: kb|g.236173.CDS.848

4. (S)-Malate hydro-lyase, EC 4.2.1.2
   L-Malate ⇌ Fumarate + H2O  (cytoplasm)
   Genes: kb|g.236173.CDS.806

5. citrate hydro-lyase, EC 4.2.1.3, 4.2.1.4
   Citrate ⇌ H2O + cis-Aconitate  (cytoplasm)
   Genes: unknown gene and kb|g.236173.CDS.365

6. succinyl-CoA:enzyme N6-(dihydrolipoyl)lysine S-succinyltransferase, EC 2.3.1.61
   Succinyl-CoA + Dihydrolipoamide ⇌ CoA + S-Succinyldihydrolipoamide  (cytoplasm)
   Genes: kb|g.236173.CDS.38

Genes: kb|g.236173.CDS.848, kb|g.236173.CDS.365, kb|g.236173.CDS.806, kb|g.236173.CDS.38